MetaCyc:L-arginine biosynthesis I (via L-ornithine) in an organism or community that the file does not name
Subsystem of Model Exported from COBRA Toolbox (emilpaulitz/PCM), a genome-scale metabolic model of an organism or community that the file does not name. It holds 4 reactions and 5 genes.

- H2O, water + 2 Adenosine 5-triphosphate + Glutamine + Bicarbonate -> 2 Adenosine 5-diphosphate + Orthophosphate + Glutamate + 2 H+, proton + Carbamoyl phosphate in the chloroplast. CBP synthase (EC 6.3.5.5), encoded by ATCol_0_1G36130 and ATCol_0_3G35660.
- N-(L-Arginino)succinate <-> L-Arginine + 2 H+, proton + Fumarate in the chloroplast. 2-(Nomega-L-arginino)succinate arginine-lyase (fumarate-forming) (EC 4.3.2.1), encoded by ATCol_0_5G18740.
- L-Ornithine + Carbamoyl phosphate <-> Orthophosphate + L-Citrulline in the chloroplast. Carbamoyl-phosphate:L-ornithine carbamoyltransferase (EC 2.1.3.3), encoded by ATCol_0_1G66160.
- Adenosine 5-triphosphate + Aspartate + L-Citrulline -> Diphosphate, Pyrophosphate + Adenosine 5-monophosphate + N-(L-Arginino)succinate in the chloroplast. L-Citrulline:L-aspartate ligase (AMP-forming) (EC 6.3.4.5), encoded by ATCol_0_4G36200.